Cardiolipin Biosynthesis CL(i-12:0/i-12:0/18:0/i-18:0) (SMP0431091)

Organism: Mus musculus
Category: Metabolite Pathway / Metabolic

Reactions among these elements
1. Dihydroxyacetone phosphate + NADH => Glycerol 3-phosphate + NAD; catalyst: Glycerol-3-phosphate dehydrogenase [NAD(+)], cytoplasmic (Gpd1)
2. Isododecanoyl-CoA + Glycerol 3-phosphate => Coenzyme A + LysoPA(i-12:0/0:0); catalyst: Glycerol-3-phosphate acyltransferase
3. LysoPA(i-12:0/0:0) + Isododecanoyl-CoA => PA(i-12:0/i-12:0) + Coenzyme A; catalyst: 1-Acyl-sn-glycerol-3-phosphate acyltransferase epsilon
4. Cytidine triphosphate + PA(i-12:0/i-12:0) => Pyrophosphate + CDP-DG(i-12:0/i-12:0); catalyst: Phosphatidate cytidylyltransferase 2
5. CDP-DG(i-12:0/i-12:0) + Glycerol 3-phosphate => PGP(i-12:0/i-12:0) + Cytidine monophosphate; catalyst: CDP-diacylglycerol--glycerol-3-phosphate 3-phosphatidyltransferase, mitochondrial

Proteins
Glycerol-3-phosphate dehydrogenase [NAD(+)], cytoplasmic (Gpd1, P13707); Glycerol-3-phosphate dehydrogenase [NAD(+)], cytoplasmic (Gpd1, Q5DTS5); 1-Acyl-sn-glycerol-3-phosphate acyltransferase epsilon (Agpat5, Q9D1E8); 1-acyl-sn-glycerol-3-phosphate acyltransferase epsilon (Agpat5, Q8CGN6); Phosphatidate cytidylyltransferase 2 (Cds2, Q99L43); Phosphatidate cytidylyltransferase 2 (Cds2, Q6NSU1); CDP-diacylglycerol--glycerol-3-phosphate 3-phosphatidyltransferase, mitochondrial (Pgs1, Q8BHF7); CDP-diacylglycerol--glycerol-3-phosphate 3-phosphatidyltransferase, mitochondrial (Pgs1, Q8R4R7); Phosphatidylglycerophosphatase and protein-tyrosine phosphatase 1 (Ptpmt1, Q66GT5); Phosphatidylglycerophosphatase and protein-tyrosine phosphatase 1 (Ptpmt1, Q9D622); Glycerol-3-phosphate acyltransferase; Cardiolipin synthase

Genes in the diagram
Gpam, Crls1

Metabolites
CDP-DG(i-12:0/i-12:0); Coenzyme A; Cytidine monophosphate; Cytidine triphosphate; Dihydroxyacetone phosphate; Glycerol 3-phosphate; Hydrogen Ion; Isododecanoyl-CoA; LysoPA(i-12:0/0:0); NAD; NADH; PA(i-12:0/i-12:0); PG(16:0/16:0); PGP(i-12:0/i-12:0); Phosphate; Pyrophosphate; Water

Summary
Cardiolipin (CL) is an important component of the inner mitochondrial membrane where it constitutes about 20% of the total lipid composition. It is essential for the optimal function of numerous enzymes that are involved in mitochondrial energy metabolism (Wikipedia). Cardiolipin biosynthesis occurs mainly in the mitochondria, but there also exists an alternative synthesis route for CDP-diacylglycerol that takes place in the endoplasmic reticulum. This second route may supplement this pathway. All membrane-localized enzymes are coloured dark green in the image. First, dihydroxyacetone phosphate (or glycerone phosphate) from glycolysis is used by the cytosolic enzyme glycerol-3-phosphate dehydrogenase [NAD(+)] to synthesize sn-glycerol 3-phosphate. Second, the mitochondrial outer membrane enzyme glycerol-3-phosphate acyltransferase esterifies an acyl-group to the sn-1 position of sn-glycerol 3-phosphate to form 1-acyl-sn-glycerol 3-phosphate (lysophosphatidic acid or LPA). Third, the enzyme 1-acyl-sn-glycerol-3-phosphate acyltransferase converts LPA into phosphatidic acid (PA or 1,2-diacyl-sn-glycerol 3-phosphate) by esterifying an acyl-group to the sn-2 position of the glycerol backbone. PA is then transferred to the inner mitochondrial membrane to continue cardiolipin synthesis. Fourth, magnesium-dependent phosphatidate cytidylyltransferase catalyzes the conversion of PA into CDP-diacylglycerol. Fifth, CDP-diacylglycerol--glycerol-3-phosphate 3-phosphatidyltransferase synthesizes phosphatidylglycerophosphate (PGP). Sixth, phosphatidylglycerophosphatase and protein-tyrosine phosphatase dephosphorylates PGP to form phosphatidylglycerol (PG). Last, cardiolipin synthase catalyzes the synthesis of cardiolipin by transferring a phosphatidyl group from a second CDP-diacylglycerol to PG. It requires a divalent metal cation cofactor.

References
PMID 3027100, PMID 3755721, PMID 3015943, PMID 1721057, PMID 16682971, PMID 16141072